beta-Alanine metabolism in Mycobacterium marinum
Subsystem of 1781.90 (emmamglass/ProbioticsAndWomensHealth), a genome-scale metabolic model of Mycobacterium marinum. It holds 9 reactions and 82 genes.
The model file names no subsystems; reactions are grouped by the subsystem or pathway that their identifiers have in BiGG, VMH, KEGG or MetaCyc, so a group may be only a fragment of its pathway.
Gene identifiers with a prefix, such as mmi:MMAR_0465, appear to be sequence matches in KEGG and can belong to other species.

1. 3-Hydroxypropionyl-CoA hydro-lyase, EC 4.2.1.116, 4.2.1.17
   3-Hydroxypropanoyl-CoA ⇌ Acrylyl-CoA + H2O  (cytosol)
   Genes: mmi:MMAR_0465 or mmi:MMAR_1662 or mul:MUL_0236 or mmae:MMARE11_22000 or mmi:MMAR_1903 or mmae:MMARE11_47820 or mul:MUL_0713 or sdf:ACG33_12435 or mmi:MMAR_4790 or mmi:MMAR_4758 or mli:MULP_04184 or mmi:MMAR_4676 or mul:MUL_4076 or mmi:MMAR_5329 or mmae:MMARE11_43500 or mhas:MHAS_00736 or mmi:MMAR_5039 or fal:FRAAL4766 or stri:C7M71_000520 or mli:MULP_04610 or mul:MUL_0210 or mul:MUL_1414 or mmi:MMAR_2037 or mli:MULP_00466 or mmi:MMAR_1002 or mmi:MMAR_1004 or mmi:MMAR_2863 or mmi:MMAR_4309 or dex:HWD60_13890 or mcht:MCHIJ_42380 or mmae:MMARE11_50640

2. Propanoyl-Coa:(Acceptor) 2,3-Oxidoreductase, EC 1.3.99.3
   FADH2 + Acrylyl-CoA → FAD + Propionyl-CoA  (cytosol)
   Genes: mmae:MMARE11_37890 or mmi:MMAR_0374 or rpa:RPA1709 or mmi:MMAR_1509 or psee:FRP1_20730 or rme:Rmet_4575 or mmi:MMAR_0488 or reh:H16_B0722 or rpa:RPA4798 or rca:Rcas_1889 or rha:RHA1_ro10306 or mmi:MMAR_5361 or cuh:BJN34_30970 or mtuc:J113_21320 or psey:GU243_03785 or mmi:MMAR_4741 or eke:EK0264_09235 or rpx:Rpdx1_4212 or mmi:MMAR_3512 or dit:C3V38_08715 or mmi:MMAR_0156 or mmi:MMAR_4532 or bsym:CIT39_03590 or rpa:RPA1708 or rpc:RPC_2197 or rpa:RPA1710 or mmae:MMARE11_13910 or mmi:MMAR_0331 or fre:Franean1_4497 or gor:KTR9_2786 or rpt:Rpal_1908 or fal:FRAAL2621 or mmae:MMARE11_51300 or mmi:MMAR_0149

3. L-Aspartate 1-Carboxy-Lyase (Beta-Alanine-Forming), EC 4.1.1.11, 4.1.1.15
   L-Aspartate + H+ → beta-Alanine + CO2  (cytosol)
   Genes: mmi:MMAR_5104 or mmi:MMAR_1118 or mmi:MMAR_0693 or mmi:MMAR_3177

4. 3-aminopropanal:NAD+ oxidoreductase, EC 1.2.1.-, 1.2.1.19, 1.2.1.3
   3-Aminopropanal + H2O + NAD ⇌ beta-Alanine + NADH + 2 H+  (cytosol)
   Genes: mli:MULP_04137 or mmi:MMAR_2875 or mmi:MMAR_0472 or mmi:MMAR_4246 or mmi:MMAR_0359 or mmi:MMAR_4928 or mli:MULP_01400 or mmi:MMAR_4322 or mmi:MMAR_4714

5. Pantoate:Beta-Alanine Ligase (Amp-Forming), EC 6.3.2.1
   ATP + beta-Alanine + Pantoate → PPi + AMP + 2 H+ + PAN  (cytosol)
   Genes: mmi:MMAR_5105

6. 3-Aminopropanoate:2-oxoglutarate aminotransferase, EC 2.6.1.19, 2.6.1.55
   2-Oxoglutarate + beta-Alanine ⇌ L-Glutamate + 3-Oxopropanoate  (cytosol)
   Genes: mmi:MMAR_2118

7. 3-Oxopropanoate:NAD+ oxidoreductase (decarboxylating,, EC 1.2.1.18, 1.2.1.27
   NAD + CoA + 3-Oxopropanoate ⇌ NADH + CO2 + Acetyl-CoA  (cytosol)
   Genes: mli:MULP_01211

8. 3-Oxopropanoate:NADP+ oxidoreductase (decarboxylating,, EC 1.2.1.18
   NADP + CoA + 3-Oxopropanoate ⇌ NADPH + CO2 + Acetyl-CoA  (cytosol)
   Genes: mli:MULP_01211

9. Primary-Amine Oxidase, EC 1.4.3.21, 1.4.3.22, 1.4.3.6
   1,3-Propanediamine + H2O + O2 → NH3 + H2O2 + 3-Aminopropanal  (cytosol)
   Genes: mmi:MMAR_2608

Genes: mmi:MMAR_0465, mmi:MMAR_1662, mul:MUL_0236, mmae:MMARE11_22000, mmi:MMAR_1903, mmae:MMARE11_47820, mul:MUL_0713, sdf:ACG33_12435, mmi:MMAR_4790, mmi:MMAR_4758, mli:MULP_04184, mmi:MMAR_4676, mul:MUL_4076, mmi:MMAR_5329, mmae:MMARE11_43500, mhas:MHAS_00736, mmi:MMAR_5039, fal:FRAAL4766, stri:C7M71_000520, mli:MULP_04610, mul:MUL_0210, mul:MUL_1414, mmi:MMAR_2037, mli:MULP_00466, mmi:MMAR_1002, mmi:MMAR_1004, mmi:MMAR_2863, mmi:MMAR_4309, dex:HWD60_13890, mcht:MCHIJ_42380, mmae:MMARE11_50640, mmae:MMARE11_37890, mmi:MMAR_0374, rpa:RPA1709, mmi:MMAR_1509, psee:FRP1_20730, rme:Rmet_4575, mmi:MMAR_0488, reh:H16_B0722, rpa:RPA4798, rca:Rcas_1889, rha:RHA1_ro10306, mmi:MMAR_5361, cuh:BJN34_30970, mtuc:J113_21320, psey:GU243_03785, mmi:MMAR_4741, eke:EK0264_09235, rpx:Rpdx1_4212, mmi:MMAR_3512, dit:C3V38_08715, mmi:MMAR_0156, mmi:MMAR_4532, bsym:CIT39_03590, rpa:RPA1708, rpc:RPC_2197, rpa:RPA1710, mmae:MMARE11_13910, mmi:MMAR_0331, fre:Franean1_4497, gor:KTR9_2786, rpt:Rpal_1908, fal:FRAAL2621, mmae:MMARE11_51300, mmi:MMAR_0149, mli:MULP_04137, mmi:MMAR_2875, mmi:MMAR_0472, mmi:MMAR_4246, mmi:MMAR_0359, mmi:MMAR_4928, mli:MULP_01400, mmi:MMAR_4322, mmi:MMAR_4714, mmi:MMAR_5104, mmi:MMAR_1118, mmi:MMAR_0693, mmi:MMAR_3177, mli:MULP_01211, mmi:MMAR_2608, mmi:MMAR_5105, mmi:MMAR_2118